A KEGG organism pathway
Organism: Candidatus Liberibacter asiaticus Ishi-1 (Prokaryotes > Bacteria > Alphaproteobacteria > Liberibacter)
Genes are placed on KEGG's reference pathway by orthology. The organism may not use every step.
Only part of this genome's gene assignments is listed here.

Reactions:
* L-Selenocysteine => L-Alanine + Hydrogen selenide. L-Selenocysteine + Reduced acceptor <=> Hydrogen selenide + L-Alanine + Acceptor (R03599, EC 4.4.1.16). Catalysed by cysteine desulfurase / selenocysteine lyase: CGUJ_04820.
* L-Selenomethionine => Selenomethionyl-tRNA(Met). ATP + L-Selenomethionine + tRNA(Met) <=> AMP + Diphosphate + Selenomethionyl-tRNA(Met) (R04773, EC 6.1.1.10). Catalysed by methionyl-tRNA synthetase: CGUJ_00505.
* Selenite => Hydrogen selenide. Hydrogen selenide + 3 NADP+ + 3 H2O <=> Selenite + 3 NADPH + 5 H+ (R03596, EC 1.8.1.9). Catalysed by thioredoxin reductase (NADPH): CGUJ_00840.
* Methylselenic acid => Methaneselenol. 2 NADPH + 2 H+ + Methylselenic acid <=> 2 NADP+ + 2 H2O + Methaneselenol (R09372, EC 1.8.1.9). Catalysed by thioredoxin reductase (NADPH): CGUJ_00840.

This pathway is Selenocompound metabolism - Candidatus Liberibacter asiaticus Ishi-1.
KEGG pathway lat00450
Class: Metabolism > Metabolism of other amino acids
